Roseibacterium-elongatum (paromita98/RECONSTRUCTION-OF-GENOME-SCALE-METABOLIC-MODEL): methylerythritol phosphate pathway I
Organism: Roseicyclus elongatus
13 reactions and 8 genes.

1. CTP: 2-C-Methyl-D-erythritol 4-phosphate cytidylyltransferase (rxn03907_c0), EC 2.7.7.60
   CTP + 2-C-methyl-D-erythritol4-phosphate <=> PPi + 4--cytidine5-diphospho-2-C-methyl-D-erythritol  (cytosol)
   Genes: NZ_CP004372_1_2759260_2758190

2. ATP:4-(Cytidine 5'-diphospho)-2-C-methyl-D-erythritol 2-phosphotransferase (rxn03908_c0), EC 2.7.1.148
   ATP + 4--cytidine5-diphospho-2-C-methyl-D-erythritol => H+ + ADP + 2-phospho-4--cytidine5-diphospho-2-C-methyl-D-erythritol  (cytosol)

3. 2-Phospho-4-(cytidine 5'-diphospho)-2-C-methyl-D-erythritol CMP-lyase (cyclizing) (rxn03910_c0), EC 4.6.1.12
   2-phospho-4--cytidine5-diphospho-2-C-methyl-D-erythritol => CMP + 2-C-methyl-D-erythritol2-4-cyclodiphosphate  (cytosol)
   Genes: NZ_CP004372_1_2759323_2758187

4. 2C-methyl-D-erythritol 2,4 cyclodiphosphate dehydratase (rxn05293_c0), EC 1.17.7.3
   H+ + NADH + 2-C-methyl-D-erythritol2-4-cyclodiphosphate => H2O + NAD + 1-Hydroxy-2-methyl-2-butenyl 4-diphosphate  (cytosol)
   Genes: NZ_CP004372_1_2958083_2957058

5. isopentenyl-diphosphate:NAD(P)+ oxidoreductase (rxn04113_c0), EC 1.17.7.4, 1.17.1.2
   H+ + NADPH + 1-Hydroxy-2-methyl-2-butenyl 4-diphosphate => H2O + NADP + Isopentenyldiphosphate  (cytosol)
   Genes: NZ_CP004372_1_1471678_1470731

6. Isopentenyl-diphosphate delta3-delta2-isomerase (rxn00830_c0), EC 5.3.3.2
   Isopentenyldiphosphate <=> DMAPP  (cytosol)
   Genes: NZ_CP004372_1_1078274_1077777

7. 1-hydroxy-2-methyl-2-(E)-butenyl 4-diphosphate reductase (dmpp) (rxn08352_c0), EC 1.17.7.4, 1.17.1.2
   H2O + NAD + DMAPP => H+ + NADH + 1-Hydroxy-2-methyl-2-butenyl 4-diphosphate  (cytosol)
   Genes: NZ_CP004372_1_1471678_1470731

8. dimethyallyl diphosphate:NADP+ oxidoreductase (rxn04996_c0), EC 1.17.7.4, 1.17.1.2
   H+ + NADPH + 1-Hydroxy-2-methyl-2-butenyl 4-diphosphate => H2O + NADP + DMAPP  (cytosol)
   Genes: NZ_CP004372_1_1471678_1470731

9. isopentenyl-diphosphate:NAD+ oxidoreductase (rxn08756_c0), EC 1.17.7.4, 1.17.1.2
   H+ + NADH + 1-Hydroxy-2-methyl-2-butenyl 4-diphosphate => H2O + NAD + Isopentenyldiphosphate  (cytosol)
   Genes: NZ_CP004372_1_1471678_1470731

10. (E)-4-hydroxy-3-methylbut-2-enyl-diphosphate synthase (rxn26477_c0), EC 1.17.7.3
   2 H+ + 2-C-methyl-D-erythritol2-4-cyclodiphosphate + 2 Reducedferredoxin => H2O + 1-Hydroxy-2-methyl-2-butenyl 4-diphosphate + 2 Oxidizedferredoxin  (cytosol)
   Genes: NZ_CP004372_1_2958083_2957058

11. 1-Deoxy-D-xylulose-5-phosphate pyruvate-lyase (carboxylating) (rxn03909_c0), EC 2.2.1.7, 4.1.3.37
   H+ + Pyruvate + Glyceraldehyde3-phosphate => CO2 + 1-deoxy-D-xylulose5-phosphate  (cytosol)
   Genes: NZ_CP004372_1_1075766_1077652 or NZ_CP004372_1_1199918_1198026

12. 1-Deoxy-D-xylulose-5-phosphate isomeroreductase (rxn03958_c0), EC 1.1.1.267
   NADP + 2-C-methyl-D-erythritol4-phosphate <=> H+ + NADPH + 1-deoxy-D-xylulose5-phosphate  (cytosol)
   Genes: NZ_CP004372_1_2594345_2595403

13. Isopentenyl phosphate isomerase (rxn13773_c0), EC 5.3.3.2
   Isopentenyl phosphate <=> DMAP  (cytosol)
   Genes: NZ_CP004372_1_1078274_1077777